Transport, extracellular in an organism or community that the file does not name
Subsystem of lane122s000601_bin.4.o (franciscozorrilla/soil_auxo), a genome-scale metabolic model of an organism or community that the file does not name. It holds 30 reactions and 12 genes.
The model file names no subsystems; reactions are grouped by the subsystem or pathway that their identifiers have in BiGG, VMH, KEGG or MetaCyc, so a group may be only a fragment of its pathway.

reaction | equation | compartment | EC | gene rule | PMID
Acetaldehyde reversible transport | Acetaldehyde [extracellular space] <-> Acetaldehyde [cytosol] | several | - | none (spontaneous) | -
Transport of N-Acetyl-L-Glutamate, Diffusion | N-Acetyl-L-glutamate [cytosol] <-> N-Acetyl-L-glutamate [extracellular space] | several | - | - | -
L alanine reversible transport via proton symport | L-Alanine [extracellular space] + H+ [extracellular space] -> L-Alanine [cytosol] + H+ [cytosol] | several | - | k141_217335_flag_1_multi_5_0000_len_13635_3 or k141_81846_flag_1_multi_3_9985_len_16556_1 | -
Alanine-Sodium symporter | L-Alanine [extracellular space] + Sodium [extracellular space] -> L-Alanine [cytosol] + Sodium [cytosol] | several | - | k141_217335_flag_1_multi_5_0000_len_13635_3 | -
L arganine reversible transport via proton symport | L-Arginine [extracellular space] + H+ [extracellular space] -> L-Arginine [cytosol] + H+ [cytosol] | several | - | k141_402308_flag_1_multi_5_0000_len_11346_9 | -
Benzoate transport (diffusion) | Benzoate [extracellular space] <-> Benzoate [cytosol] | several | - | none (spontaneous) | -
CO2 transporter via diffusion | CO2 [extracellular space] <-> CO2 [cytosol] | several | - | none (spontaneous) | -
Deoxyadenosine transport in via proton symport | Deoxyadenosine [extracellular space] + H+ [extracellular space] -> Deoxyadenosine [cytosol] + H+ [cytosol] | several | - | k141_556477_flag_0_multi_3_9212_len_11480_1 | -
Deoxycytidine transport in via proton symport | Deoxycytidine [extracellular space] + H+ [extracellular space] -> Deoxycytidine [cytosol] + H+ [cytosol] | several | - | k141_556477_flag_0_multi_3_9212_len_11480_1 | -
Deoxyribose transport via ABC system | ATP [cytosol] + Deoxyribose [extracellular space] + H2O [cytosol] -> ADP [cytosol] + Deoxyribose [cytosol] + H+ [cytosol] + Phosphate [cytosol] | several | - | k141_121346_flag_1_multi_5_0000_len_13041_4 | -
Deoxyuridine transport in via proton symport | Deoxyuridine [extracellular space] + H+ [extracellular space] -> Deoxyuridine [cytosol] + H+ [cytosol] | several | - | k141_556477_flag_0_multi_3_9212_len_11480_1 | -
Transport of N-Formimidoyl-L-Glutamate | N-Formimidoyl-L-glutamate [cytosol] <-> N-Formimidoyl-L-glutamate [extracellular space] | several | - | - | -
Glycoaldehydye reversible transport | Glycolaldehyde [extracellular space] <-> Glycolaldehyde [cytosol] | several | - | - | -
Glycine reversible transport via proton symport | Glycine [extracellular space] + H+ [extracellular space] -> Glycine [cytosol] + H+ [cytosol] | several | - | k141_217335_flag_1_multi_5_0000_len_13635_3 | -
Glycine transport via sodium symport | Glycine [extracellular space] + Sodium [extracellular space] -> Glycine [cytosol] + Sodium [cytosol] | several | - | k141_217335_flag_1_multi_5_0000_len_13635_3 | -
H2O transport via diffusion | H2O [extracellular space] <-> H2O [cytosol] | several | - | none (spontaneous) | -
Potassium reversible transport  via proton symport | H+ [extracellular space] + Potassium [extracellular space] -> H+ [cytosol] + Potassium [cytosol] | several | - | k141_306636_flag_1_multi_4_3017_len_14535_1 or (k141_306636_flag_1_multi_4_3017_len_14535_1 and k141_380214_flag_0_multi_5_8723_len_17426_19) | -
Lactose transport via proton symport | H+ [extracellular space] + Lactose [extracellular space] -> H+ [cytosol] + Lactose [cytosol] | several | - | - | -
Nicotinic acid transport | Nicotinate [extracellular space] <-> Nicotinate [cytosol] | several | - | - | -
Sodium proton antiporter  HNA is 11 | H+ [extracellular space] + Sodium [cytosol] -> H+ [cytosol] + Sodium [extracellular space] | several | - | k141_111109_flag_1_multi_5_0000_len_17143_10 or k141_111109_flag_1_multi_5_0000_len_17143_13 or k141_217335_flag_1_multi_5_0000_len_13635_4 | -
Nmntp | H+ [extracellular space] + NMN [extracellular space] -> H+ [cytosol] + NMN [cytosol] | several | - | - | -
Octadecenoate  n C181  transport in via uniport | Octadecenoate (n-C18:1) [extracellular space] <-> Octadecenoate (n-C18:1) [cytosol] | several | - | - | -
Heme transport | Protoheme [extracellular space] <-> Protoheme [cytosol] | several | - | - | -
L proline reversible transport via proton symport | H+ [extracellular space] + L-Proline [extracellular space] -> H+ [cytosol] + L-Proline [cytosol] | several | - | k141_280122_flag_1_multi_5_9903_len_17167_17 | -
Spermidine transport in via proton antiport | H+ [extracellular space] + Spermidine [cytosol] -> H+ [cytosol] + Spermidine [extracellular space] | several | - | k141_293739_flag_0_multi_5_6256_len_11579_5 | -
L sorbose reversible transport | L Sorbose C6H12O6 [extracellular space] <-> L Sorbose C6H12O6 [cytosol] | several | - | - | -
Urea transport via facilitate diffusion | Urea [extracellular space] <-> Urea [cytosol] | several | - | - | -
Uridine transport in via proton symport | H+ [extracellular space] + Uridine [extracellular space] -> H+ [cytosol] + Uridine [cytosol] | several | - | k141_556477_flag_0_multi_3_9212_len_11480_1 | -
D xylose reversible transport | D-Xylose [extracellular space] <-> D-Xylose [cytosol] | several | - | - | -
Major Facilitator(MFS) TCDB:2.A.1.44.1 | L-Homoserine [extracellular space] <-> L-Homoserine [cytosol] | several | - | - | -

Genes: k141_217335_flag_1_multi_5_0000_len_13635_3, k141_81846_flag_1_multi_3_9985_len_16556_1, k141_402308_flag_1_multi_5_0000_len_11346_9, k141_556477_flag_0_multi_3_9212_len_11480_1, k141_121346_flag_1_multi_5_0000_len_13041_4, k141_306636_flag_1_multi_4_3017_len_14535_1, k141_380214_flag_0_multi_5_8723_len_17426_19, k141_111109_flag_1_multi_5_0000_len_17143_10, k141_111109_flag_1_multi_5_0000_len_17143_13, k141_217335_flag_1_multi_5_0000_len_13635_4, k141_280122_flag_1_multi_5_9903_len_17167_17, k141_293739_flag_0_multi_5_6256_len_11579_5